# D-Amino acid metabolism - Ralstonia pickettii 12D
KEGG pathway rpf00470
Organism: Ralstonia pickettii 12D (Prokaryotes > Bacteria > Betaproteobacteria > Ralstonia)
Projected from a reference pathway through KEGG orthologs, so not all of it need apply to this organism.
Class: Metabolism > Metabolism of other amino acids

[Reactions]
* 2,5-Dioxopentanoate => 2-Oxoglutarate. 2,5-Dioxopentanoate + NADP+ + H2O <=> 2-Oxoglutarate + NADPH + H+ (R00264, EC 1.2.1.26). Catalysed by 2,5-dioxopentanoate dehydrogenase: Rpic12D_4585.
* D-Ornithine <=> 5-Amino-2-oxopentanoic acid. D-Ornithine + 2-Oxo acid <=> 5-Amino-2-oxopentanoic acid + D-Amino acid (R02459, EC 2.6.1.21). Catalysed by D-alanine transaminase: Rpic12D_4653.
* D-Arginine <=> 5-Guanidino-2-oxopentanoate. D-Arginine + 2-Oxo acid <=> 5-Guanidino-2-oxopentanoate + D-Amino acid (R02924, EC 2.6.1.21). Catalysed by D-alanine transaminase: Rpic12D_4653.
* L-Alanine <=> D-Alanine (R00401, EC 5.1.1.1). Catalysed by alanine racemase: Rpic12D_1310.
* D-Alanine <=> Pyruvate. D-Alanine + 2-Oxoglutarate <=> Pyruvate + D-Glutamate (R01148, EC 2.6.1.21). Catalysed by D-alanine transaminase: Rpic12D_4653.
* D-Alanine => D-Alanyl-D-alanine. ATP + 2 D-Alanine <=> ADP + Orthophosphate + D-Alanyl-D-alanine (R01150, EC 6.3.2.4). Catalysed by D-alanine-D-alanine ligase: Rpic12D_2722.
* D-Alanine <=> Pyruvate. D-Amino acid + Pyruvate <=> 2-Oxo acid + D-Alanine (R01344, EC 2.6.1.21). Catalysed by D-alanine transaminase: Rpic12D_4653.
* D-Glutamate => UDP-N-acetylmuramoyl-L-alanyl-D-glutamate. ATP + UDP-N-acetylmuramoyl-L-alanine + D-Glutamate <=> ADP + Orthophosphate + UDP-N-acetylmuramoyl-L-alanyl-D-glutamate (R02783, EC 6.3.2.9). Catalysed by UDP-N-acetylmuramoylalanine--D-glutamate ligase: Rpic12D_2726.
* L-Glutamate <=> D-Glutamate (R00260, EC 5.1.1.3). Catalysed by glutamate racemase: Rpic12D_1779.
* D-Phenylalanine => Phenylpyruvate. D-Phenylalanine + H2O + Quinone <=> Phenylpyruvate + Ammonia + Hydroquinone (R01374, EC 1.4.5.1). Catalysed by D-amino-acid dehydrogenase: Rpic12D_0867, Rpic12D_2074, Rpic12D_4417.
* D-Phenylalanine <=> Phenylpyruvate. D-Phenylalanine + 2-Oxoglutarate <=> Phenylpyruvate + D-Glutamate (R01582, EC 2.6.1.21). Catalysed by D-alanine transaminase: Rpic12D_4653.
* LL-2,6-Diaminoheptanedioate <=> meso-2,6-Diaminoheptanedioate (R02735, EC 5.1.1.7). Catalysed by diaminopimelate epimerase: Rpic12D_0033.
* meso-2,6-Diaminoheptanedioate => L-Lysine. meso-2,6-Diaminoheptanedioate <=> L-Lysine + CO2 (R00451, EC 4.1.1.20). Catalysed by diaminopimelate decarboxylase: Rpic12D_2910.
* D-Lysine => 6-Amino-2-oxohexanoate. D-Lysine + 2-Oxo acid <=> 6-Amino-2-oxohexanoate + D-Amino acid (R02851, EC 2.6.1.21). Catalysed by D-alanine transaminase: Rpic12D_4653.
